Glycerolipid metabolism in Christensenella hongkongensis
Subsystem of Catabacter (bioasp/seed2lp), a genome-scale metabolic model of Christensenella hongkongensis. It holds 3 reactions and 5 genes.
The model file names no subsystems; reactions are grouped by the subsystem or pathway that their identifiers have in BiGG, VMH, KEGG or MetaCyc, so a group may be only a fragment of its pathway.

reaction | equation | compartment | EC | gene rule | PMID
ALCD19y: Alcohol dehydrogenase  glycerol  NADP | D-Glyceraldehyde + H+ + NADPH → Glycerol + NADP+ | cytosol | 1.1.1.72 | WP_046443010.1 or WP_046443730.1 | -
DHAK: Dihydroxyacetone kinase | ATP + Dihydroxyacetone → ADP + Dihydroxyacetone phosphate + H+ | cytosol | 2.7.1.29 | WP_046442902.1 | -
GLYALDDr: D-Glyceraldehyde dehydrogenase | D-Glyceraldehyde + H2O + NAD+ → (R)-Glycerate + 2 H+ + NADH | cytosol | 1.2.1.3 | WP_046443782.1 or WP_046444948.1 | -

Genes: WP_046443010.1, WP_046443730.1, WP_046442902.1, WP_046443782.1, WP_046444948.1